Transport, extracellular in Lactobacillus curvatus ERR2221163
Subsystem of AGORA2 Lactobacillus curvatus ERR2221163, a genome-scale metabolic model of Lactobacillus curvatus ERR2221163, version 2.01. It holds 127 reactions and 99 genes.
Reactions are grouped by the subsystem they have in other AGORA2 strains.

- 4-hydroxybenzoate [extracellular] + H+ [extracellular] ⇌ 4-hydroxybenzoate [cytoplasm] + H+ [cytoplasm]. 4-Hydroxybenzoate transport via proton symport, no gene assigned.
- Acetaldehyde [extracellular] ⇌ Acetaldehyde [cytoplasm]. Acetaldehyde Reversible Transport, no gene assigned.
- N-acetyl-D-glucosamine [extracellular] + Phosphoenolpyruvate [cytoplasm] → N-acetyl-D-glucosamine 6-phosphate(2-) [cytoplasm] + Pyruvate [cytoplasm]. N-Acetyl-D-glucosamine transport via PEP:Pyr PTS (EC 2.7.1.69), encoded by unknown gene and (ERR2221163.contigs.RAST.CDS.237 or ERR2221163.contigs.RAST.CDS.1242) and (ERR2221163.contigs.RAST.CDS.1242 or ERR2221163.contigs.RAST.CDS.237) and ERR2221163.contigs.RAST.CDS.1895.
- Acetate [extracellular] ⇌ Acetate [cytoplasm]. acetate transporter, no gene assigned.
- L-alanyl-L-aspartate [extracellular] + ATP [cytoplasm] + H2O [cytoplasm] → ADP [cytoplasm] + L-alanyl-L-aspartate [cytoplasm] + H+ [cytoplasm] + phosphate [cytoplasm]. L-alanyl-L-aspartate transport via ABC system, encoded by ERR2221163.contigs.RAST.CDS.1308 or ERR2221163.contigs.RAST.CDS.1306 or ERR2221163.contigs.RAST.CDS.1307 or ERR2221163.contigs.RAST.CDS.1304 or ERR2221163.contigs.RAST.CDS.1070.
- L-alanyl-L-glutamine [extracellular] + ATP [cytoplasm] + H2O [cytoplasm] → ADP [cytoplasm] + L-alanyl-L-glutamine [cytoplasm] + H+ [cytoplasm] + phosphate [cytoplasm]. L-alanyl-L-glutamine transport via ABC system, encoded by ERR2221163.contigs.RAST.CDS.1308 or ERR2221163.contigs.RAST.CDS.1306 or ERR2221163.contigs.RAST.CDS.1307 or ERR2221163.contigs.RAST.CDS.1304 or ERR2221163.contigs.RAST.CDS.1070.
- L-alanyl-L-glutamate [extracellular] + ATP [cytoplasm] + H2O [cytoplasm] → ADP [cytoplasm] + L-alanyl-L-glutamate [cytoplasm] + H+ [cytoplasm] + phosphate [cytoplasm]. L-alanyl-L-glutamate transport via ABC system, encoded by ERR2221163.contigs.RAST.CDS.1308 or ERR2221163.contigs.RAST.CDS.1306 or ERR2221163.contigs.RAST.CDS.1307 or ERR2221163.contigs.RAST.CDS.1070 or ERR2221163.contigs.RAST.CDS.1304.
- L-alanylglycine [extracellular] + ATP [cytoplasm] + H2O [cytoplasm] → ADP [cytoplasm] + L-alanylglycine [cytoplasm] + H+ [cytoplasm] + phosphate [cytoplasm]. L-alanylglycine transport via ABC system, encoded by ERR2221163.contigs.RAST.CDS.1308 or ERR2221163.contigs.RAST.CDS.1306 or ERR2221163.contigs.RAST.CDS.1307 or ERR2221163.contigs.RAST.CDS.1304 or ERR2221163.contigs.RAST.CDS.1070.
- L-alanyl-L-histidine [extracellular] + ATP [cytoplasm] + H2O [cytoplasm] → ADP [cytoplasm] + L-alanyl-L-histidine [cytoplasm] + H+ [cytoplasm] + phosphate [cytoplasm]. L-alanyl-L-histidine transport via ABC system, encoded by ERR2221163.contigs.RAST.CDS.1308 or ERR2221163.contigs.RAST.CDS.1306 or ERR2221163.contigs.RAST.CDS.1307 or ERR2221163.contigs.RAST.CDS.1304 or ERR2221163.contigs.RAST.CDS.1070.
- L-alanyl-L-leucine [extracellular] + ATP [cytoplasm] + H2O [cytoplasm] → ADP [cytoplasm] + L-alanyl-L-leucine [cytoplasm] + H+ [cytoplasm] + phosphate [cytoplasm]. L-alanyl-L-leucine transport via ABC system, encoded by ERR2221163.contigs.RAST.CDS.1308 or ERR2221163.contigs.RAST.CDS.1306 or ERR2221163.contigs.RAST.CDS.1307 or ERR2221163.contigs.RAST.CDS.1070 or ERR2221163.contigs.RAST.CDS.1304.
- L-alanyl-L-threonine [extracellular] + ATP [cytoplasm] + H2O [cytoplasm] → ADP [cytoplasm] + L-alanyl-L-threonine [cytoplasm] + H+ [cytoplasm] + phosphate [cytoplasm]. L-alanyl-L-threonine transport via ABC system, encoded by ERR2221163.contigs.RAST.CDS.1308 or ERR2221163.contigs.RAST.CDS.1306 or ERR2221163.contigs.RAST.CDS.1307 or ERR2221163.contigs.RAST.CDS.1070 or ERR2221163.contigs.RAST.CDS.1304.
- L-alanine [extracellular] + H+ [extracellular] ⇌ L-alanine [cytoplasm] + H+ [cytoplasm]. L-Alanine Reversible Transport via Proton Symport, no gene assigned.
- Allantoin [extracellular] + H+ [extracellular] ⇌ Allantoin [cytoplasm] + H+ [cytoplasm]. Allatoin transport in via proton symport, encoded by ERR2221163.contigs.RAST.CDS.94.
- Arbutin [extracellular] + Phosphoenolpyruvate [cytoplasm] → Arbutin 6-phosphate [cytoplasm] + Pyruvate [cytoplasm]. arbutin transport via PEP:Pyr PTS, encoded by unknown gene and ERR2221163.contigs.RAST.CDS.1337 and ERR2221163.contigs.RAST.CDS.1337 and ERR2221163.contigs.RAST.CDS.1337 and ERR2221163.contigs.RAST.CDS.1895.
- L-arabinose [extracellular] + ATP [cytoplasm] + H2O [cytoplasm] → ADP [cytoplasm] + L-arabinose [cytoplasm] + H+ [cytoplasm] + phosphate [cytoplasm]. L-arabinose transport via ABC system (EC 3.6.3.17), encoded by (ERR2221163.contigs.RAST.CDS.211 and ERR2221163.contigs.RAST.CDS.212 and ERR2221163.contigs.RAST.CDS.213) or ERR2221163.contigs.RAST.CDS.209.
- L-arginine [extracellular] + ATP [cytoplasm] + H2O [cytoplasm] → ADP [cytoplasm] + L-arginine [cytoplasm] + H+ [cytoplasm] + phosphate [cytoplasm]. L-arginine transport via ABC system (EC 3.6.3.21), no gene assigned.
- L-arginine [extracellular] + Ornithine [cytoplasm] ⇌ L-arginine [cytoplasm] + Ornithine [extracellular]. Y+Lat2 Utilized Transport, encoded by ERR2221163.contigs.RAST.CDS.1720 or ERR2221163.contigs.RAST.CDS.1152.
- Arsenobetaine [extracellular] + ATP [cytoplasm] + H2O [cytoplasm] → ADP [cytoplasm] + Arsenobetaine [cytoplasm] + H+ [cytoplasm] + phosphate [cytoplasm]. arsenobetaine transport in via ABC system, encoded by ERR2221163.contigs.RAST.CDS.1514 and unknown gene and ERR2221163.contigs.RAST.CDS.1513.
- L-asparagine [extracellular] + H+ [extracellular] ⇌ L-asparagine [cytoplasm] + H+ [cytoplasm]. L-asparagine reversible transport via proton symport, no gene assigned.
- L-aspartate [extracellular] + H+ [extracellular] ⇌ L-aspartate [cytoplasm] + H+ [cytoplasm]. L-aspartate reversible transport via proton symport, encoded by ERR2221163.contigs.RAST.CDS.25.
- ATP [cytoplasm] + Biotin [extracellular] + H2O [cytoplasm] → ADP [cytoplasm] + Biotin [cytoplasm] + H+ [cytoplasm] + phosphate [cytoplasm]. Biotin transport via ABC system, encoded by ERR2221163.contigs.RAST.CDS.106.
- calcium(2+) [extracellular] + H+ [cytoplasm] → calcium(2+) [cytoplasm] + H+ [extracellular]. Calcium transport via proton antiport, irreversible, no gene assigned.
- ATP [cytoplasm] + Cadmium [cytoplasm] + H2O [cytoplasm] → ADP [cytoplasm] + Cadmium [extracellular] + H+ [cytoplasm] + phosphate [cytoplasm]. cadmium transport out via ABC system (EC 3.6.3.3, 3.6.3.46), encoded by ERR2221163.contigs.RAST.CDS.742 or ERR2221163.contigs.RAST.CDS.548 or ERR2221163.contigs.RAST.CDS.1893 or ERR2221163.contigs.RAST.CDS.1659.
- cellobiose [extracellular] + Phosphoenolpyruvate [cytoplasm] → 6-Phospho-beta-D-glucosyl-(1,4)-D-glucose [cytoplasm] + Pyruvate [cytoplasm]. cellobiose transport via PEPPyr PTS, encoded by ((ERR2221163.contigs.RAST.CDS.1520 or ERR2221163.contigs.RAST.CDS.687 or ERR2221163.contigs.RAST.CDS.1593 or ERR2221163.contigs.RAST.CDS.1060 or ERR2221163.contigs.RAST.CDS.504) and ERR2221163.contigs.RAST.CDS.523) or ERR2221163.contigs.RAST.CDS.1534.
- ATP [cytoplasm] + L-cysteinylglycine [extracellular] + H2O [cytoplasm] → ADP [cytoplasm] + L-cysteinylglycine [cytoplasm] + H+ [cytoplasm] + phosphate [cytoplasm]. L-cysteinylglycine transport via ABC system, encoded by ERR2221163.contigs.RAST.CDS.1308 or ERR2221163.contigs.RAST.CDS.1306 or ERR2221163.contigs.RAST.CDS.1307 or ERR2221163.contigs.RAST.CDS.1070 or ERR2221163.contigs.RAST.CDS.1304.
- ATP [cytoplasm] + Choline [extracellular] + H2O [cytoplasm] → ADP [cytoplasm] + Choline [cytoplasm] + H+ [cytoplasm] + phosphate [cytoplasm]. choline transport via ABC system, encoded by ERR2221163.contigs.RAST.CDS.259 and ERR2221163.contigs.RAST.CDS.257 and ERR2221163.contigs.RAST.CDS.258 and ERR2221163.contigs.RAST.CDS.260.
- Choline [extracellular] + H+ [extracellular] ⇌ Choline [cytoplasm] + H+ [cytoplasm]. choline transport via proton symport, reversible, encoded by ERR2221163.contigs.RAST.CDS.1469.
- ATP [cytoplasm] + Choline sulfate [extracellular] + H2O [cytoplasm] → ADP [cytoplasm] + Choline sulfate [cytoplasm] + H+ [cytoplasm] + phosphate [cytoplasm]. Choline ABC transport, encoded by ERR2221163.contigs.RAST.CDS.257 and ERR2221163.contigs.RAST.CDS.259 and ERR2221163.contigs.RAST.CDS.258 and ERR2221163.contigs.RAST.CDS.260.
- CO2 [extracellular] ⇌ CO2 [cytoplasm]. CO2 Transporter via Diffusion, no gene assigned.
- Co2+ [cytoplasm] ⇌ Co2+ [extracellular]. cobalt transport in/out via permease (no H+), encoded by ERR2221163.contigs.RAST.CDS.264 or ERR2221163.contigs.RAST.CDS.10 or ERR2221163.contigs.RAST.CDS.363.
- ATP [cytoplasm] + L-Carnitine [extracellular] + H2O [cytoplasm] → ADP [cytoplasm] + L-Carnitine [cytoplasm] + H+ [cytoplasm] + phosphate [cytoplasm]. L-carnitine transport via ABC system, encoded by ERR2221163.contigs.RAST.CDS.258 and ERR2221163.contigs.RAST.CDS.260 and ERR2221163.contigs.RAST.CDS.259 and ERR2221163.contigs.RAST.CDS.257.
- cytosine [extracellular] + H+ [extracellular] → cytosine [cytoplasm] + H+ [cytoplasm]. cytosine transport in via proton symport, encoded by ERR2221163.contigs.RAST.CDS.94.
- ATP [cytoplasm] + crotonobetaine [extracellular] + H2O [cytoplasm] → ADP [cytoplasm] + crotonobetaine [cytoplasm] + H+ [cytoplasm] + phosphate [cytoplasm]. Crotono-betaine ABC transport, encoded by unknown gene and ERR2221163.contigs.RAST.CDS.1513 and ERR2221163.contigs.RAST.CDS.1514.
- meso-2,6-Diaminoheptanedioate [extracellular] + ATP [cytoplasm] + H2O [cytoplasm] → meso-2,6-Diaminoheptanedioate [cytoplasm] + ADP [cytoplasm] + H+ [cytoplasm] + phosphate [cytoplasm]. M-diaminopimelic acid ABC transport, no gene assigned.
- ATP [cytoplasm] + 2-deoxy-D-ribose [extracellular] + H2O [cytoplasm] → ADP [cytoplasm] + 2-deoxy-D-ribose [cytoplasm] + H+ [cytoplasm] + phosphate [cytoplasm]. Deoxyribose transport via ABC system, encoded by ERR2221163.contigs.RAST.CDS.1393 and ERR2221163.contigs.RAST.CDS.1395 and ERR2221163.contigs.RAST.CDS.1394 and ERR2221163.contigs.RAST.CDS.1396.
- H+ [extracellular] + D-lactate [extracellular] ⇌ H+ [cytoplasm] + D-lactate [cytoplasm]. D-Lactate Transport via Proton Symport, no gene assigned.
- Ethanol [extracellular] + H+ [extracellular] ⇌ Ethanol [cytoplasm] + H+ [cytoplasm]. ethanol reversible transport via proton symport, no gene assigned.
- ATP [cytoplasm] + Fe2+ [extracellular] + H2O [cytoplasm] → ADP [cytoplasm] + Fe2+ [cytoplasm] + H+ [cytoplasm] + phosphate [cytoplasm]. iron (II) transport via ABC system, no gene assigned.
- ATP [cytoplasm] + Fe3+ [extracellular] + H2O [cytoplasm] → ADP [cytoplasm] + Fe3+ [cytoplasm] + H+ [cytoplasm] + phosphate [cytoplasm]. iron (III) transport via ABC system (EC 3.6.3.30), no gene assigned.
- Folate [extracellular] + H+ [extracellular] ⇌ Folate [cytoplasm] + H+ [cytoplasm]. Folate Transport via Proton Symport, no gene assigned.
- Formate [extracellular] ⇌ Formate [cytoplasm]. formate transport via diffusion, no gene assigned.
- D-Fructose [extracellular] + Phosphoenolpyruvate [cytoplasm] → D-Fructose 1-phosphate [cytoplasm] + Pyruvate [cytoplasm]. D-fructose transport via PEP:Pyr PTS, encoded by unknown gene and (ERR2221163.contigs.RAST.CDS.1130 or ERR2221163.contigs.RAST.CDS.1146 or ERR2221163.contigs.RAST.CDS.1366) and (ERR2221163.contigs.RAST.CDS.1146 or ERR2221163.contigs.RAST.CDS.1130 or ERR2221163.contigs.RAST.CDS.1366) and (ERR2221163.contigs.RAST.CDS.1130 or ERR2221163.contigs.RAST.CDS.1146 or ERR2221163.contigs.RAST.CDS.1366) and ERR2221163.contigs.RAST.CDS.1895.
- galactitol [extracellular] + Phosphoenolpyruvate [cytoplasm] → Galactitol 1-phosphate [cytoplasm] + Pyruvate [cytoplasm]. Galactitol transport via PEP:Pyr PTS, encoded by unknown genes and ERR2221163.contigs.RAST.CDS.1895 and unknown genes.
- ATP [cytoplasm] + D-Galactose [extracellular] + H2O [cytoplasm] → ADP [cytoplasm] + D-Galactose [cytoplasm] + H+ [cytoplasm] + phosphate [cytoplasm]. D-galactose transport via ABC system (EC 3.6.3.17), no gene assigned.
- D-Galactose [extracellular] + 2 H+ [extracellular] ⇌ D-Galactose [cytoplasm] + 2 H+ [cytoplasm]. D-Galactose Transport via Proton Symport, encoded by ERR2221163.contigs.RAST.CDS.1341.
- D-Glucosamine [extracellular] + Phosphoenolpyruvate [cytoplasm] → D-Glucosamine 6-phosphate [cytoplasm] + Pyruvate [cytoplasm]. D-glucosamine transport via PEP:Pyr PTS, encoded by unknown gene and ERR2221163.contigs.RAST.CDS.1895.
- ATP [cytoplasm] + gamma-butyrobetaine [extracellular] + H2O [cytoplasm] → ADP [cytoplasm] + gamma-butyrobetaine [cytoplasm] + H+ [cytoplasm] + phosphate [cytoplasm]. gbbtn[c] ABC transport, encoded by unknown gene and ERR2221163.contigs.RAST.CDS.1513 and ERR2221163.contigs.RAST.CDS.1514.
- D-gluconate [extracellular] + H+ [extracellular] ⇌ D-gluconate [cytoplasm] + H+ [cytoplasm]. D-gluconate transport via proton symport, reversible, encoded by ERR2221163.contigs.RAST.CDS.1505.
- ATP [cytoplasm] + D-glucose [extracellular] + H2O [cytoplasm] → ADP [cytoplasm] + D-glucose [cytoplasm] + H+ [cytoplasm] + phosphate [cytoplasm]. D-glucose transport via ABC system (EC 3.6.3.17), encoded by (ERR2221163.contigs.RAST.CDS.211 and ERR2221163.contigs.RAST.CDS.213 and ERR2221163.contigs.RAST.CDS.212) or ERR2221163.contigs.RAST.CDS.209.
- D-glucose [extracellular] + Phosphoenolpyruvate [cytoplasm] → D-Glucose 6-phosphate [cytoplasm] + Pyruvate [cytoplasm]. D-glucose transport via PEP:Pyr PTS, encoded by unknown gene and ERR2221163.contigs.RAST.CDS.1895 and unknown genes.
- D-glucose [extracellular] + H+ [extracellular] → D-glucose [cytoplasm] + H+ [cytoplasm]. D-glucose transport in via proton symport, encoded by ERR2221163.contigs.RAST.CDS.1341.
- ATP [cytoplasm] + L-glutamine [extracellular] + H2O [cytoplasm] → ADP [cytoplasm] + L-glutamine [cytoplasm] + H+ [cytoplasm] + phosphate [cytoplasm]. L-glutamine transport via ABC system (EC 3.6.3.21), encoded by ERR2221163.contigs.RAST.CDS.1923 and ERR2221163.contigs.RAST.CDS.1923 and unknown gene.
- L-glutamate [extracellular] + H+ [extracellular] ⇌ L-glutamate [cytoplasm] + H+ [cytoplasm]. L-glutamate transport via proton symport, reversible, encoded by ERR2221163.contigs.RAST.CDS.25.
- ATP [cytoplasm] + Glycyl-L-asparagine [extracellular] + H2O [cytoplasm] → ADP [cytoplasm] + Glycyl-L-asparagine [cytoplasm] + H+ [cytoplasm] + phosphate [cytoplasm]. Glycyl-L-asparagine transport via ABC system, encoded by ERR2221163.contigs.RAST.CDS.1308 or ERR2221163.contigs.RAST.CDS.1306 or ERR2221163.contigs.RAST.CDS.1307 or ERR2221163.contigs.RAST.CDS.1070 or ERR2221163.contigs.RAST.CDS.1304.
- ATP [cytoplasm] + Glycyl-L-aspartate [extracellular] + H2O [cytoplasm] → ADP [cytoplasm] + Glycyl-L-aspartate [cytoplasm] + H+ [cytoplasm] + phosphate [cytoplasm]. Glycyl-L-aspartate transport via ABC system, encoded by ERR2221163.contigs.RAST.CDS.1308 or ERR2221163.contigs.RAST.CDS.1306 or ERR2221163.contigs.RAST.CDS.1307 or ERR2221163.contigs.RAST.CDS.1070 or ERR2221163.contigs.RAST.CDS.1304.
- ATP [cytoplasm] + glycine betaine [extracellular] + H2O [cytoplasm] → ADP [cytoplasm] + glycine betaine [cytoplasm] + H+ [cytoplasm] + phosphate [cytoplasm]. Glycine betaine transport via ABC system, encoded by (ERR2221163.contigs.RAST.CDS.1514 and unknown gene and ERR2221163.contigs.RAST.CDS.1513) or ERR2221163.contigs.RAST.CDS.1729 or ERR2221163.contigs.RAST.CDS.1730 or ERR2221163.contigs.RAST.CDS.1513.
- glycine betaine [extracellular] + H+ [extracellular] ⇌ glycine betaine [cytoplasm] + H+ [cytoplasm]. Glycine betaine transport via proton symport, reversible, encoded by ERR2221163.contigs.RAST.CDS.1469.
- Glycerol 3-phosphate [extracellular] + H+ [extracellular] → Glycerol 3-phosphate [cytoplasm] + H+ [cytoplasm]. glycerol-3-phosphate transport in via proton symport irreversible, encoded by ERR2221163.contigs.RAST.CDS.572.
- ATP [cytoplasm] + Gly-Cys [extracellular] + H2O [cytoplasm] → ADP [cytoplasm] + Gly-Cys [cytoplasm] + H+ [cytoplasm] + phosphate [cytoplasm]. Gly-Cys ABC transporter, encoded by ERR2221163.contigs.RAST.CDS.1308 or ERR2221163.contigs.RAST.CDS.1306 or ERR2221163.contigs.RAST.CDS.1307 or ERR2221163.contigs.RAST.CDS.1304 or ERR2221163.contigs.RAST.CDS.1070.
- Glycerol [cytoplasm] ⇌ Glycerol [extracellular]. Glycerol Transport via Channel, encoded by ERR2221163.contigs.RAST.CDS.481 or ERR2221163.contigs.RAST.CDS.1203 or ERR2221163.contigs.RAST.CDS.785.
- ATP [cytoplasm] + Glycyl-L-glutamine [extracellular] + H2O [cytoplasm] → ADP [cytoplasm] + Glycyl-L-glutamine [cytoplasm] + H+ [cytoplasm] + phosphate [cytoplasm]. Glycyl-L-glutamine transport via ABC system, encoded by ERR2221163.contigs.RAST.CDS.1308 or ERR2221163.contigs.RAST.CDS.1306 or ERR2221163.contigs.RAST.CDS.1307 or ERR2221163.contigs.RAST.CDS.1304 or ERR2221163.contigs.RAST.CDS.1070.
- ATP [cytoplasm] + Glycyl-L-glutamate [extracellular] + H2O [cytoplasm] → ADP [cytoplasm] + Glycyl-L-glutamate [cytoplasm] + H+ [cytoplasm] + phosphate [cytoplasm]. Glycyl-L-glutamate transport via ABC system, encoded by ERR2221163.contigs.RAST.CDS.1308 or ERR2221163.contigs.RAST.CDS.1306 or ERR2221163.contigs.RAST.CDS.1307 or ERR2221163.contigs.RAST.CDS.1070 or ERR2221163.contigs.RAST.CDS.1304.
- Glycylleucine [extracellular] + H+ [extracellular] → Glycylleucine [cytoplasm] + H+ [cytoplasm]. Transport of Glycylleucine by the Apical Pept1 Amino Acid Transporters, encoded by ERR2221163.contigs.RAST.CDS.1308 or ERR2221163.contigs.RAST.CDS.1306 or ERR2221163.contigs.RAST.CDS.1307 or ERR2221163.contigs.RAST.CDS.1304 or ERR2221163.contigs.RAST.CDS.1070.
- ATP [cytoplasm] + Glycyl-L-methionine [extracellular] + H2O [cytoplasm] → ADP [cytoplasm] + Glycyl-L-methionine [cytoplasm] + H+ [cytoplasm] + phosphate [cytoplasm]. Glycyl-L-methionine transport via ABC system, encoded by ERR2221163.contigs.RAST.CDS.1308 or ERR2221163.contigs.RAST.CDS.1306 or ERR2221163.contigs.RAST.CDS.1307 or ERR2221163.contigs.RAST.CDS.1304 or ERR2221163.contigs.RAST.CDS.1070.
- ATP [cytoplasm] + Glycylphenylalanine [extracellular] + H2O [cytoplasm] → ADP [cytoplasm] + Glycylphenylalanine [cytoplasm] + H+ [cytoplasm] + phosphate [cytoplasm]. Glycyl-L-phenylalanine transport via ABC system, encoded by ERR2221163.contigs.RAST.CDS.1308 or ERR2221163.contigs.RAST.CDS.1306 or ERR2221163.contigs.RAST.CDS.1307 or ERR2221163.contigs.RAST.CDS.1070 or ERR2221163.contigs.RAST.CDS.1304.
- ATP [cytoplasm] + Glycylproline [extracellular] + H2O [cytoplasm] → ADP [cytoplasm] + Glycylproline [cytoplasm] + H+ [cytoplasm] + phosphate [cytoplasm]. Glycyl-L-proline transport via ABC system, encoded by ERR2221163.contigs.RAST.CDS.1308 or ERR2221163.contigs.RAST.CDS.1306 or ERR2221163.contigs.RAST.CDS.1307 or ERR2221163.contigs.RAST.CDS.1304 or ERR2221163.contigs.RAST.CDS.1070.
- ATP [cytoplasm] + Glycyl-L-tyrosine [extracellular] + H2O [cytoplasm] → ADP [cytoplasm] + Glycyl-L-tyrosine [cytoplasm] + H+ [cytoplasm] + phosphate [cytoplasm]. Glycyl-L-tyrosine transport via ABC system, encoded by ERR2221163.contigs.RAST.CDS.1308 or ERR2221163.contigs.RAST.CDS.1306 or ERR2221163.contigs.RAST.CDS.1307 or ERR2221163.contigs.RAST.CDS.1070 or ERR2221163.contigs.RAST.CDS.1304.
- Glycine [extracellular] + H+ [extracellular] ⇌ Glycine [cytoplasm] + H+ [cytoplasm]. Glycine Reversible Transport via Proton Symport, encoded by ERR2221163.contigs.RAST.CDS.1469.
- H2O [extracellular] ⇌ H2O [cytoplasm]. H2O Transport via Diffusion, no gene assigned.
- ATP [cytoplasm] + H2O [cytoplasm] + Protoheme [extracellular] → ADP [cytoplasm] + H+ [cytoplasm] + Protoheme [cytoplasm] + phosphate [cytoplasm]. Heme transport via ABC system (EC 3.6.3.41), no gene assigned.
- ATP [cytoplasm] + H2O [cytoplasm] + Hg2+ [cytoplasm] → ADP [cytoplasm] + H+ [cytoplasm] + Hg2+ [extracellular] + phosphate [cytoplasm]. Mercury (Hg+2) ABC transporter, encoded by ERR2221163.contigs.RAST.CDS.1893 or ERR2221163.contigs.RAST.CDS.1659 or ERR2221163.contigs.RAST.CDS.742 or ERR2221163.contigs.RAST.CDS.548.
- H+ [extracellular] + L-histidine [extracellular] ⇌ H+ [cytoplasm] + L-histidine [cytoplasm]. L-histidine reversible transport via proton symport, no gene assigned.
- Hypoxanthine [extracellular] ⇌ Hypoxanthine [cytoplasm]. Hypoxanthine Transport, encoded by ERR2221163.contigs.RAST.CDS.157 or ERR2221163.contigs.RAST.CDS.232.
- H+ [extracellular] + L-isoleucine [extracellular] ⇌ H+ [cytoplasm] + L-isoleucine [cytoplasm]. L-isoleucine reversible transport via proton symport, encoded by ERR2221163.contigs.RAST.CDS.1098.
- potassium [extracellular] ⇌ potassium [cytoplasm]. potassium transport via uniport reversible (facilitated diffusion), no gene assigned.
- Lactose [extracellular] + Phosphoenolpyruvate [cytoplasm] → Lactose 6-phosphate [cytoplasm] + Pyruvate [cytoplasm]. Lactose transport via PEP:Pyr PTS (EC 2.8.3.1), encoded by ERR2221163.contigs.RAST.CDS.1015 or ERR2221163.contigs.RAST.CDS.72 or ERR2221163.contigs.RAST.CDS.73 or ERR2221163.contigs.RAST.CDS.1016 or ERR2221163.contigs.RAST.CDS.72 or ERR2221163.contigs.RAST.CDS.1015.
- H+ [extracellular] + L-leucine [extracellular] ⇌ H+ [cytoplasm] + L-leucine [cytoplasm]. L-leucine reversible transport via proton symport, encoded by ERR2221163.contigs.RAST.CDS.1098.
- H+ [extracellular] + L-lysine [extracellular] ⇌ H+ [cytoplasm] + L-lysine [cytoplasm]. L-lysine reversible transport via proton symport, encoded by ERR2221163.contigs.RAST.CDS.493.
- H+ [extracellular] + L-lactate [extracellular] ⇌ H+ [cytoplasm] + L-lactate [cytoplasm]. L-Lactate Reversible Transport via Proton Symport, no gene assigned.
- ATP [cytoplasm] + H2O [cytoplasm] + Maltose [extracellular] → ADP [cytoplasm] + H+ [cytoplasm] + Maltose [cytoplasm] + phosphate [cytoplasm]. maltose transport via ABC system (EC 3.6.3.19), encoded by (ERR2221163.contigs.RAST.CDS.211 and ERR2221163.contigs.RAST.CDS.213 and ERR2221163.contigs.RAST.CDS.212) or ERR2221163.contigs.RAST.CDS.209.
- Maltose [extracellular] + Phosphoenolpyruvate [cytoplasm] → Maltose 6-phosphate [cytoplasm] + Pyruvate [cytoplasm]. maltose transport via PEP:Pyr PTS, encoded by unknown genes and ERR2221163.contigs.RAST.CDS.1895.
- ATP [cytoplasm] + H2O [cytoplasm] + D-Mannose [extracellular] → ADP [cytoplasm] + H+ [cytoplasm] + D-Mannose [cytoplasm] + phosphate [cytoplasm]. mannose transport via ABC transporter, no gene assigned.
- D-Mannose [extracellular] + Phosphoenolpyruvate [cytoplasm] → D-Mannose 6-phosphate [cytoplasm] + Pyruvate [cytoplasm]. D-mannose transport via PEP:Pyr PTS, encoded by ERR2221163.contigs.RAST.CDS.289 or ((ERR2221163.contigs.RAST.CDS.287 or ERR2221163.contigs.RAST.CDS.1132 or ERR2221163.contigs.RAST.CDS.1133) and ERR2221163.contigs.RAST.CDS.1895 and (ERR2221163.contigs.RAST.CDS.287 or ERR2221163.contigs.RAST.CDS.1133 or ERR2221163.contigs.RAST.CDS.1132 or ERR2221163.contigs.RAST.CDS.1421) and unknown gene and (ERR2221163.contigs.RAST.CDS.288 or ERR2221163.contigs.RAST.CDS.1133 or ERR2221163.contigs.RAST.CDS.1132)).
- ATP [cytoplasm] + H2O [cytoplasm] + L-methionyl-L-alanine [extracellular] → ADP [cytoplasm] + H+ [cytoplasm] + L-methionyl-L-alanine [cytoplasm] + phosphate [cytoplasm]. L-methionyl-L-alanine transport via ABC system, encoded by ERR2221163.contigs.RAST.CDS.1308 or ERR2221163.contigs.RAST.CDS.1306 or ERR2221163.contigs.RAST.CDS.1307 or ERR2221163.contigs.RAST.CDS.1070 or ERR2221163.contigs.RAST.CDS.1304.
- ATP [cytoplasm] + H2O [cytoplasm] + D-Methionine [extracellular] → ADP [cytoplasm] + H+ [cytoplasm] + D-Methionine [cytoplasm] + phosphate [cytoplasm]. D-methionine transport via ABC system, encoded by unknown gene and ERR2221163.contigs.RAST.CDS.934 and ERR2221163.contigs.RAST.CDS.933.
- ATP [cytoplasm] + H2O [cytoplasm] + L-Methionine Sulfoxide [extracellular] → ADP [cytoplasm] + H+ [cytoplasm] + L-Methionine Sulfoxide [cytoplasm] + phosphate [cytoplasm]. L-methionine S-oxide transport via ABC system, encoded by unknown gene and ERR2221163.contigs.RAST.CDS.933 and ERR2221163.contigs.RAST.CDS.934.
- ATP [cytoplasm] + H2O [cytoplasm] + L-methionine-R-sulfoxide [extracellular] → ADP [cytoplasm] + H+ [cytoplasm] + L-methionine-R-sulfoxide [cytoplasm] + phosphate [cytoplasm]. L-methionine R-oxide transport via ABC system, encoded by ERR2221163.contigs.RAST.CDS.933 and ERR2221163.contigs.RAST.CDS.934 and unknown gene.
- ATP [cytoplasm] + H2O [cytoplasm] + L-methionine [extracellular] → ADP [cytoplasm] + H+ [cytoplasm] + L-methionine [cytoplasm] + phosphate [cytoplasm]. L-methionine transport via ABC system, encoded by unknown gene and ERR2221163.contigs.RAST.CDS.934 and ERR2221163.contigs.RAST.CDS.933.
- Menaquinone 7 [extracellular] → Menaquinone 7 [cytoplasm]. Menaquinone secretion (menaquinone 7), no gene assigned.
- D-Mannitol [extracellular] + Phosphoenolpyruvate [cytoplasm] → D-Mannitol 1-phosphate [cytoplasm] + Pyruvate [cytoplasm]. mannitol transport via PEP:Pyr PTS, encoded by unknown genes and ERR2221163.contigs.RAST.CDS.1895 and unknown genes.
- ATP [cytoplasm] + H2O [cytoplasm] + Mn2+ [extracellular] → ADP [cytoplasm] + H+ [cytoplasm] + Mn2+ [cytoplasm] + phosphate [cytoplasm]. manganese transport via ABC system (EC 3.6.3.35), encoded by ERR2221163.contigs.RAST.CDS.1345 and ERR2221163.contigs.RAST.CDS.1346 and ERR2221163.contigs.RAST.CDS.1347 and unknown gene.
- H+ [extracellular] + Mn2+ [extracellular] → H+ [cytoplasm] + Mn2+ [cytoplasm]. manganese transport in via proton symport, encoded by ERR2221163.contigs.RAST.CDS.1506 or ERR2221163.contigs.RAST.CDS.222 or ERR2221163.contigs.RAST.CDS.1458 or ERR2221163.contigs.RAST.CDS.1507.
- H+ [cytoplasm] + Nicotinate [cytoplasm] ⇌ H+ [extracellular] + Nicotinate [extracellular]. Nicotinic acid transport by proton symport reversible, no gene assigned.
- H+ [extracellular] + Sodium [cytoplasm] ⇌ H+ [cytoplasm] + Sodium [extracellular]. Sodium Proton Antiporter (H:Na Is 1:1), encoded by ERR2221163.contigs.RAST.CDS.1826 or ERR2221163.contigs.RAST.CDS.126 or ((ERR2221163.contigs.RAST.CDS.1826 or ERR2221163.contigs.RAST.CDS.126) and unknown gene).
- Ammonium [extracellular] ⇌ Ammonium [cytoplasm]. Transport of Ammonium ion (EC 3.2.1.18), no gene assigned.
- O2 [extracellular] → O2 [cytoplasm]. O2 transport in via diffusion, no gene assigned.
- H+ [extracellular] + octadecanoate (n-C18:0) [extracellular] → H+ [cytoplasm] + octadecanoate (n-C18:0) [cytoplasm]. Octadecanoate transport via proton symport, no gene assigned.
- ATP [cytoplasm] + H2O [cytoplasm] + Lead [cytoplasm] → ADP [cytoplasm] + H+ [cytoplasm] + Lead [extracellular] + phosphate [cytoplasm]. Lead (Pb+2) ABC transporter, encoded by ERR2221163.contigs.RAST.CDS.742 or ERR2221163.contigs.RAST.CDS.548 or ERR2221163.contigs.RAST.CDS.1893 or ERR2221163.contigs.RAST.CDS.1659.
- H+ [extracellular] + L-phenylalanine [extracellular] ⇌ H+ [cytoplasm] + L-phenylalanine [cytoplasm]. L-phenylalanine reversible transport via proton symport, no gene assigned.
- ATP [cytoplasm] + H2O [cytoplasm] + phosphate [extracellular] → ADP [cytoplasm] + H+ [cytoplasm] + 2 phosphate [cytoplasm]. phosphate transport via ABC system (EC 3.6.3.27), encoded by (ERR2221163.contigs.RAST.CDS.642 or ERR2221163.contigs.RAST.CDS.378) and (ERR2221163.contigs.RAST.CDS.374 or ERR2221163.contigs.RAST.CDS.375) and ERR2221163.contigs.RAST.CDS.376 and ERR2221163.contigs.RAST.CDS.377.
- ATP [cytoplasm] + H2O [cytoplasm] + (R)-Pantothenate [extracellular] → ADP [cytoplasm] + H+ [cytoplasm] + phosphate [cytoplasm] + (R)-Pantothenate [cytoplasm]. Pantothenate transport via ECF transporter, no gene assigned.
- ATP [cytoplasm] + H2O [cytoplasm] + L-proline [extracellular] → ADP [cytoplasm] + H+ [cytoplasm] + phosphate [cytoplasm] + L-proline [cytoplasm]. L-proline transport via ABC system, encoded by ERR2221163.contigs.RAST.CDS.1729 or ERR2221163.contigs.RAST.CDS.1730.
- ATP [cytoplasm] + H2O [cytoplasm] + Putrescine [extracellular] → ADP [cytoplasm] + H+ [cytoplasm] + phosphate [cytoplasm] + Putrescine [cytoplasm]. Putrescine-ABC transport (EC 3.6.3.31), encoded by ERR2221163.contigs.RAST.CDS.1802 and unknown genes and ERR2221163.contigs.RAST.CDS.1801 and unknown gene and ERR2221163.contigs.RAST.CDS.1803 and ERR2221163.contigs.RAST.CDS.1800.
- H+ [extracellular] + Riboflavin [extracellular] ⇌ H+ [cytoplasm] + Riboflavin [cytoplasm]. riboflavin transport in via proton symport reversible, encoded by ERR2221163.contigs.RAST.CDS.1612.
- Phosphoenolpyruvate [cytoplasm] + Salicin [extracellular] → Pyruvate [cytoplasm] + Salicin 6-phosphate [cytoplasm]. salicin transport via PEP:Pyr PTS, encoded by ERR2221163.contigs.RAST.CDS.1337 and ERR2221163.contigs.RAST.CDS.1337 and unknown gene and ERR2221163.contigs.RAST.CDS.1337 and ERR2221163.contigs.RAST.CDS.1895.
- Phosphoenolpyruvate [cytoplasm] + D-glucitol [extracellular] → Pyruvate [cytoplasm] + D-Sorbitol 6-phosphate [cytoplasm]. D sorbitol transport via PEPPyr PTS, encoded by unknown genes and ERR2221163.contigs.RAST.CDS.1895 and unknown gene.
- ATP [cytoplasm] + H2O [cytoplasm] + Siroheme [extracellular] → ADP [cytoplasm] + H+ [cytoplasm] + phosphate [cytoplasm] + Siroheme [cytoplasm]. Siroheme transport via ABC system, no gene assigned.
- H+ [extracellular] + sulfate [extracellular] ⇌ H+ [cytoplasm] + sulfate [cytoplasm]. sulfate transport in via proton symport, no gene assigned.
- ATP [cytoplasm] + H2O [cytoplasm] + Spermidine [extracellular] → ADP [cytoplasm] + H+ [cytoplasm] + phosphate [cytoplasm] + Spermidine [cytoplasm]. spermidine transport via ABC system (EC 3.6.3.31), encoded by unknown gene and ERR2221163.contigs.RAST.CDS.1801 and unknown genes and ERR2221163.contigs.RAST.CDS.1802 and ERR2221163.contigs.RAST.CDS.1800 and ERR2221163.contigs.RAST.CDS.1803.
- Succinate [cytoplasm] ⇌ Succinate [extracellular]. Succinate transport via diffusion, no gene assigned.
- Phosphoenolpyruvate [cytoplasm] + Sucrose [extracellular] → Pyruvate [cytoplasm] + Sucrose 6-phosphate [cytoplasm]. sucrose transport via PEP:Pyr PTS (EC 2.7.1.69), encoded by ERR2221163.contigs.RAST.CDS.1371 and unknown gene and ERR2221163.contigs.RAST.CDS.1895 and ERR2221163.contigs.RAST.CDS.1371.
- H+ [cytoplasm] + Thiamin [extracellular] ⇌ H+ [extracellular] + Thiamin [cytoplasm]. Thiamine Transport in via Proton Antiport, encoded by ERR2221163.contigs.RAST.CDS.94.
- H+ [extracellular] + L-threonine [extracellular] ⇌ H+ [cytoplasm] + L-threonine [cytoplasm]. L-threonine reversible transport via proton symport, no gene assigned.
- Phosphoenolpyruvate [cytoplasm] + Trehalose [extracellular] → Pyruvate [cytoplasm] + alpha,alpha-Trehalose 6-phosphate [cytoplasm]. trehalose transport via PEP:Pyr PTS (EC 2.7.1.69), encoded by ERR2221163.contigs.RAST.CDS.1244 and ERR2221163.contigs.RAST.CDS.1244 and ERR2221163.contigs.RAST.CDS.1895 and unknown gene.
- H+ [extracellular] + L-tryptophan [extracellular] ⇌ H+ [cytoplasm] + L-tryptophan [cytoplasm]. L-tryptophan reversible transport via proton symport, no gene assigned.
- H+ [extracellular] + L-tyrosine [extracellular] ⇌ H+ [cytoplasm] + L-tyrosine [cytoplasm]. L-tyrosine reversible transport via proton symport, no gene assigned.
- H+ [extracellular] + uracil [extracellular] → H+ [cytoplasm] + uracil [cytoplasm]. uracil transport in via proton symport, encoded by ERR2221163.contigs.RAST.CDS.94 or ERR2221163.contigs.RAST.CDS.1679.
- H+ [extracellular] + L-valine [extracellular] ⇌ H+ [cytoplasm] + L-valine [cytoplasm]. L-valine reversible transport via proton symport, encoded by ERR2221163.contigs.RAST.CDS.1098.
- H+ [extracellular] + Xanthine [extracellular] ⇌ H+ [cytoplasm] + Xanthine [cytoplasm]. xanthine transport in via proton symport, encoded by ERR2221163.contigs.RAST.CDS.1509 or ERR2221163.contigs.RAST.CDS.1867.
- ATP [cytoplasm] + H2O [cytoplasm] + Zinc [extracellular] → ADP [cytoplasm] + H+ [cytoplasm] + phosphate [cytoplasm] + Zinc [cytoplasm]. zinc transport via ABC system (EC 3.6.3.5), encoded by ERR2221163.contigs.RAST.CDS.1490 and ERR2221163.contigs.RAST.CDS.1491 and ERR2221163.contigs.RAST.CDS.1489.
- Chloride [extracellular] ⇌ Chloride [cytoplasm]. Major Facilitator(MFS) TCDB:2.A.1.14.6, no gene assigned.
- ATP [cytoplasm] + Cu2+ [extracellular] + H2O [cytoplasm] → ADP [cytoplasm] + Cu2+ [cytoplasm] + H+ [cytoplasm] + phosphate [cytoplasm]. Copper transport via ABC system (EC 3.6.3.4), encoded by ERR2221163.contigs.RAST.CDS.1893 or ERR2221163.contigs.RAST.CDS.1659 or ERR2221163.contigs.RAST.CDS.742 or ERR2221163.contigs.RAST.CDS.548.
- ATP [cytoplasm] + Cu2+ [cytoplasm] + H2O [cytoplasm] → ADP [cytoplasm] + Cu2+ [extracellular] + H+ [cytoplasm] + phosphate [cytoplasm]. Copper export via ATPase (EC 3.6.3, 3.6.3.4), encoded by ERR2221163.contigs.RAST.CDS.1893 or ERR2221163.contigs.RAST.CDS.1659 or ERR2221163.contigs.RAST.CDS.742 or ERR2221163.contigs.RAST.CDS.548.
- ATP [cytoplasm] + H2O [cytoplasm] + magnesium [extracellular] → ADP [cytoplasm] + H+ [cytoplasm] + magnesium [cytoplasm] + phosphate [cytoplasm]. magnesium transport via ABC system (EC 3.6.3.2), no gene assigned.
- magnesium [cytoplasm] ⇌ magnesium [extracellular]. magnesium transport in/out via permease (no H+), encoded by ERR2221163.contigs.RAST.CDS.363 or ERR2221163.contigs.RAST.CDS.10 or ERR2221163.contigs.RAST.CDS.264.
- ATP [cytoplasm] + H2O [cytoplasm] + D-ribose [cytoplasm] → ADP [cytoplasm] + H+ [cytoplasm] + phosphate [cytoplasm] + D-ribose [extracellular]. D-ribose transport out via ABC system, encoded by ERR2221163.contigs.RAST.CDS.1394 and ERR2221163.contigs.RAST.CDS.1395 and ERR2221163.contigs.RAST.CDS.1396 and ERR2221163.contigs.RAST.CDS.1393.
- ATP [cytoplasm] + H2O [cytoplasm] + D-ribose [extracellular] → ADP [cytoplasm] + H+ [cytoplasm] + phosphate [cytoplasm] + D-ribose [cytoplasm]. D-ribose transport via ABC system (EC 3.6.3.17), encoded by ERR2221163.contigs.RAST.CDS.1393 and ERR2221163.contigs.RAST.CDS.1396 and ERR2221163.contigs.RAST.CDS.1395 and ERR2221163.contigs.RAST.CDS.1394.